One subsystem of AGORA2 Clostridium difficile NAP07, a genome-scale metabolic model of Clostridium difficile NAP07, version 2.01: 4 reactions and 5 genes.

reaction | equation | compartment | EC | gene rule | PMID
Adenine Phosphoribosyltransferase | Adenine + 5-Phospho-alpha-D-ribose 1-diphosphate -> AMP + Diphosphate | cytosol | 2.4.2.7, 2.4.2.8 | 525258.3.peg.1316 | -
Guanine Phosphoribosyltransferase | Guanine + 5-Phospho-alpha-D-ribose 1-diphosphate -> GMP + Diphosphate | cytosol | 2.4.2.22, 2.4.2.7, 2.4.2.8 | 525258.3.peg.1350 or 525258.3.peg.840 | -
Hypoxanthine Phosphoribosyltransferase (Hypoxanthine) | Hypoxanthine + 5-Phospho-alpha-D-ribose 1-diphosphate -> IMP + Diphosphate | cytosol | 2.4.2.8 | 525258.3.peg.1350 or 525258.3.peg.840 | -
uracil phosphoribosyltransferase | 5-Phospho-alpha-D-ribose 1-diphosphate + uracil -> Diphosphate + UMP | cytosol | 2.4.2.9 | 525258.3.peg.1445 or (525258.3.peg.1445 and 525258.3.peg.539) | -

Subsystem: Nucleotide salvage pathway